SRR9205571.asm1 (Gibbons-Lab/2021_microbiome_course_data): Alginate biosynthesis
Organism: an organism or community that the file does not name
4 reactions and 2 genes.
The model file names no subsystems; reactions are grouped by the subsystem or pathway that their identifiers have in BiGG, VMH, KEGG or MetaCyc, so a group may be only a fragment of its pathway.

1. GDP mannose 6 dehydrogenase
   GDP-D-mannose + H2O + 2 NAD+ → GDP D mannuronate + 3 H+ + 2 NADH  (cytosol)
   Genes: k141_47_305

2. Prealginate biosynthesis from KT2440
   5 GDP D mannuronate [cytosol] + H2O [cytosol] → 5 GDP [cytosol] + 5 H+ [periplasm] + Prealginate KT2440 beta 1 4 linked copolymers of beta D mannuronic acid 5 units [periplasm]

3. O Acetylation of Alginate  5 units   acetyl coa dependent
   5 Acetyl-CoA [cytosol] + Prealginate KT2440 beta 1 4 linked copolymers of beta D mannuronic acid 5 units [periplasm] → Alginate 5 units of D mannuronate completelly acetylated [periplasm] + 5 CoA [cytosol]
   Genes: k141_34_382

4. Alginate secretion  AlgE dependent
   Alginate 5 units of D mannuronate completelly acetylated [periplasm] → Alginate 5 units of D mannuronate completelly acetylated [extracellular space]